One subsystem of Seed292415_3_SEED_model (MedicineAndTheMicrobiome/AnalysisTools), a genome-scale metabolic model of Thiobacillus denitrificans ATCC 25259: 3 reactions and 3 genes.
The model file names no subsystems; reactions are grouped by the subsystem or pathway that their identifiers have in BiGG, VMH, KEGG or MetaCyc, so a group may be only a fragment of its pathway.

1. UTP:alpha-D-hexose-1-phosphate uridylyltransferase, EC 2.7.7.10
   D-Galactose 1-phosphate + UTP <=> UDP-galactose + PPi  (cytosol)
   Genes: 0000000.0.peg.504

2. UDPglucose 4-epimerase, EC 5.1.3.2
   UDP-glucose <=> UDP-galactose  (cytosol)
   Genes: 0000000.0.peg.1970

3. ATP:D-tagatose-6-phosphate 1-phosphotransferase, EC 2.7.1.145
   ATP + D-Tagatose 6-phosphate <=> ADP + D-Tagatose 1,6-biphosphate  (cytosol)
   Genes: 0000000.0.peg.1502

Subsystem: Galactose metabolism